tyrosine degradation I in an organism or community that the file does not name
Subsystem of Oxford Tomato Core Model (nadinetoepfer/mmon-gcm), a genome-scale metabolic model of an organism or community that the file does not name. It holds 5 reactions.

1. TYROSINE-AMINOTRANSFERASE-RXN:Tyrosine aminotransferase, EC 2.6.1.5
   2-KETOGLUTARATE + L-Tyrosine <=> 0.53 P-HYDROXY-PHENYLPYRUVATE + 0.53 H+ + L-Glutamate + 0.47 P-HYDROXY-PHENYLPYRUVATE  (cytoplasm)

2. 4-HYDROXYPHENYLPYRUVATE-DIOXYGENASE-RXN:NIL, EC 1.13.11.27
   0.53 P-HYDROXY-PHENYLPYRUVATE + 0.47 P-HYDROXY-PHENYLPYRUVATE + OXYGEN-MOLECULE => 0.39 H+ + CARBON-DIOXIDE + 0.92 Homogentisate + 0.08 HOMOGENTISATE  (cytoplasm)

3. HOMOGENTISATE-12-DIOXYGENASE-RXN:Homogentisate 1,2-dioxygenase, EC 1.13.11.5
   0.08 HOMOGENTISATE + OXYGEN-MOLECULE + 0.92 Homogentisate => 4-MALEYL-ACETOACETATE + 0.08 H+  (cytoplasm)

4. MALEYLACETOACETATE-ISOMERASE-RXN:Maleylacetoacetate isomerase, EC 5.2.1.2
   4-MALEYL-ACETOACETATE => 4-FUMARYL-ACETOACETATE  (cytoplasm)

5. FUMARYLACETOACETASE-RXN:Fumarylacetoacetase, EC 3.7.1.2
   H2O + 4-FUMARYL-ACETOACETATE => Fumarate + ACETOACETATE + H+  (cytoplasm)